One subsystem of Phenylobacterium-zucineum (paromita98/RECONSTRUCTION-OF-GENOME-SCALE-METABOLIC-MODEL), a genome-scale metabolic model of Phenylobacterium zucineum: 3 reactions and 2 genes.

1. S-adenosyl-L-methionine:tRNA 5-methylaminomethyl-2-thiouridinemethyltransferase, EC 2.1.1.61
   S-Adenosyl-L-methionine + tRNA containing 5-aminomethyl-2-thiouridine → H+ + S-Adenosyl-homocysteine + tRNA containing 5-methylaminomethyl-2-thiouridylate  (cytosol)
   Genes: NC_011144_1_3550532_3552124

2. RXN-9787, EC 2.8.1.7
   L-Cysteine + a [ThiI sulfur-carrier protein]-L-cysteine → L-Alanine + a ThiI persulfide  (cytosol)
   Genes: NC_011144_1_1925467_1924274

3. RXN-9788, EC 2.8.1.7
   2 Reducedferredoxin + a ThiI persulfide + Adenylated-ThiS-Proteins → AMP + 2 Oxidizedferredoxin + a [ThiI sulfur-carrier protein]-L-cysteine + C-terminal Gly-NH-CH(2)-C(O)SH residue  (cytosol)
   Genes: NC_011144_1_1925467_1924274

Genes: NC_011144_1_3550532_3552124, NC_011144_1_1925467_1924274

Subsystem: tRNA-uridine 2-thiolation and selenation (bacteria)